Tryptophan metabolism in Staphylococcus aureus subsp aureus CIG1165
Subsystem of AGORA2 Staphylococcus aureus subsp aureus CIG1165, a genome-scale metabolic model of Staphylococcus aureus subsp aureus CIG1165, version 2.01. It holds 9 reactions and 14 genes.

1. Acetyl Coenzyme A C-Acetyltransferase (ACACT1r), EC 2.3.1.9
   2 Acetyl-CoA ⇌ Acetoacetyl-CoA + Coenzyme A  (cytosol)
   Genes: (DH41_RS08200 or DH41_RS08805 or DH41_RS09600) or (DH41_RS08805 or DH41_RS09600)

2. anthranilate synthase (ANS), EC 4.1.3.27
   chorismate + L-glutamine → anthranilate + L-glutamate + proton + Pyruvate  (cytosol)
   Genes: 931434.3.1833_1.peg or 931434.3.1834_2.peg

3. anthranilate phosphoribosyltransferase (ANPRT), EC 2.4.2.18
   anthranilate + 5-Phospho-alpha-D-ribose 1-diphosphate → Diphosphate + N-(5-Phospho-D-ribosyl)anthranilate  (cytosol)
   Genes: 931434.3.1835_5.peg

4. phosphoribosylanthranilate isomerase (PRAI), EC 5.3.1.24
   N-(5-Phospho-D-ribosyl)anthranilate ⇌ 1-(2-Carboxyphenylamino)-1-deoxy-D-ribulose 5-phosphate  (cytosol)
   Genes: 931434.3.1837_6.peg

5. indole-3-glycerol-phosphate synthase (IGPS), EC 4.1.1.48
   1-(2-Carboxyphenylamino)-1-deoxy-D-ribulose 5-phosphate + proton → C-(3-Indolyl)-glycerol 3-phosphate + Carbon dioxide + Water  (cytosol)
   Genes: 931434.3.1836_9.peg

6. tryptophan synthase (indoleglycerol phosphate) (TRPS1), EC 4.2.1.20
   C-(3-Indolyl)-glycerol 3-phosphate + L-serine → Glyceraldehyde 3-phosphate + Water + L-tryptophan  (cytosol)
   Genes: 931434.3.1838_11.peg or 931434.3.1839_10.peg

7. (1S,2R)-1-C-(indol-3-yl)glycerol 3-phosphate (TRPS3r), EC 4.2.1.20
   C-(3-Indolyl)-glycerol 3-phosphate ⇌ Glyceraldehyde 3-phosphate + Indole  (cytosol)
   Genes: DH41_RS13475 and DH41_RS13470

8. tryptophan synthase (indole) (TRPS2), EC 4.2.1.122, 4.2.1.20
   Indole + L-serine → Water + L-tryptophan  (cytosol)
   Genes: DH41_RS13475 and DH41_RS13470

9. anthranilate synthase 2 (ANS2), EC 4.1.3.27
   chorismate + Ammonium → anthranilate + Water + proton + Pyruvate  (cytosol)
   Genes: DH41_RS13445 and DH41_RS13450

Genes: DH41_RS08200, DH41_RS08805, DH41_RS09600, 931434.3.1835_5.peg, 931434.3.1833_1.peg, 931434.3.1834_2.peg, DH41_RS13445, DH41_RS13450, 931434.3.1836_9.peg, 931434.3.1837_6.peg, 931434.3.1838_11.peg, 931434.3.1839_10.peg, DH41_RS13475, DH41_RS13470